Pelagibacter ubique HTCC1062 SEED model (ModelSEED/ProjectNotebooks): Thiamin biosynthesis
Organism: Candidatus Pelagibacter ubique HTCC1062
4 reactions and 3 genes.

1. ATP:4-amino-5-hydroxymethyl-2-methylpyrimidine 5-phosphotransferase (rxn02484), EC 2.7.1.49
   ATP + Toxopyrimidine ⇌ ADP + 4-Amino-5-phosphomethyl-2-methylpyrimidine  (cytosol)
   Genes: peg.1216

2. ATP:4-amino-2-methyl-5-phosphomethylpyrimidine phosphotransferase (rxn03108), EC 2.7.4.7
   ATP + 4-Amino-5-phosphomethyl-2-methylpyrimidine ⇌ ADP + 4-Amino-2-methyl-5-diphosphomethylpyrimidine  (cytosol)
   Genes: peg.1216

3. 2-Methyl-4-amino-5-hydroxymethylpyrimidine-diphosphate:4-methyl-5- (rxn02305), EC 2.5.1.3
   H+ + 4-Methyl-5--2-phosphoethyl-thiazole + 4-Amino-2-methyl-5-diphosphomethylpyrimidine ⇌ PPi + Thiamine phosphate  (cytosol)
   Genes: peg.1128

4. ATP:thiamin-phosphate phosphotransferase (rxn00438), EC 2.7.4.16
   ATP + Thiamine phosphate ⇌ ADP + TPP  (cytosol)
   Genes: peg.1252